Biotin metabolism in Mycobacterium szulgai
Subsystem of 1787.14 (emmamglass/ProbioticsAndWomensHealth), a genome-scale metabolic model of Mycobacterium szulgai. It holds 7 reactions and 14 genes.
The model file names no subsystems; reactions are grouped by the subsystem or pathway that their identifiers have in BiGG, VMH, KEGG or MetaCyc, so a group may be only a fragment of its pathway.
The model names genes by KEGG entries, such as hhh:CLM76_08970. These are probably homologs, not this organism's own genes.

1. S-Adenosyl-L-Methionine:Malonyl-Coa O-Methyltransferase, EC 2.1.1.197
   S-Adenosyl-L-methionine + Malonyl-CoA <=> Malonyl-CoA methyl ester + S-Adenosyl-homocysteine  (cytosol)
   Genes: hhh:CLM76_08970 or aym:YM304_13540 or ebf:D782_3073

2. 6-Carboxyhexanoyl-Coa:L-Alanine C-Carboxyhexanoyltransferase (Decarboxylating), EC 2.3.1.47
   L-Alanine + H+ + Pimeloyl-CoA <=> 8-Amino-7-oxononanoate + CoA + CO2  (cytosol)
   Genes: sfh:SFHH103_06231 or mmi:MMAR_4971 or mkn:MKAN_22460 or mkn:MKAN_27775

3. 7,8-diaminonanoate transaminase, EC 2.6.1.62
   S-Adenosyl-L-methionine + 8-Amino-7-oxononanoate <=> S-Adenosyl-4-methylthio-2-oxobutanoate + 7-8-Diaminononanoate  (cytosol)
   Genes: mkn:MKAN_27770

4. 7,8-Diaminononanoate:carbon-dioxide cyclo-ligase, EC 6.3.3.3
   7-8-Diaminononanoate + ATP + CO2 => Dethiobiotin + ADP + Phosphate + 3 H+  (cytosol)
   Genes: mkn:MKAN_27780 or sgl:SG1466

5. Biotin:CoA ligase (AMP-forming), EC 6.2.1.11, 6.3.4.10, 6.3.4.11
   BIOT + ATP => Biotinyl-5-AMP + PPi  (cytosol)
   Genes: dvu:DVU2557 or mhad:B586_17635

6. Biotinyl-5'-AMP:apo-[carboxylase] ligase (AMP-forming), EC 6.3.4.10, 6.3.4.11, 6.3.4.15
   Apo-[carboxylase] + Biotinyl-5-AMP <=> AMP + 2 H+ + Holo-[carboxylase]  (cytosol)
   Genes: dvu:DVU2557 or mhad:B586_17635

7. Pimelyl-[Acyl-Carrier Protein] Methyl Ester Hydrolase, EC 3.1.1.85
   O-[S-(6-methoxycarbonylhexanoyl)pantetheine-4'-phosphoryl]-L-serine(1-) residue + H2O <=> 7-Hydroxy-7-oxoheptanoyl-[acyl-carrier protein] + Methanol  (cytosol)
   Genes: hhc:M911_15515 or gsu:GSU2628